A KEGG organism pathway
Organism: Sulfurospirillum deleyianum (Prokaryotes > Bacteria > Campylobacterota > Sulfurospirillum) (part 5 of 5)
Projected from a reference pathway through KEGG orthologs, so not all of it need apply to this organism.

Further reactions
  Chitobiose <=> N-Acetyl-D-glucosamine. Chitobiose + H2O <=> 2 N-Acetyl-D-glucosamine (R00022, EC 3.2.1.52). Catalysed by beta-N-acetylhexosaminidase: Sdel_1129.
  Uroporphyrinogen I <=> Coproporphyrinogen I. Uroporphyrinogen I <=> Coproporphyrinogen I + 4 CO2 (R04972, EC 4.1.1.37). Catalysed by uroporphyrinogen decarboxylase: Sdel_0317.
  Hydroxyproline <=> L-1-Pyrroline-3-hydroxy-5-carboxylate. Hydroxyproline + NAD+ <=> L-1-Pyrroline-3-hydroxy-5-carboxylate + NADH + H+ (R03291, EC 1.5.1.2). Catalysed by pyrroline-5-carboxylate reductase: Sdel_1723.
  Hydroxyproline <=> L-1-Pyrroline-3-hydroxy-5-carboxylate. Hydroxyproline + NADP+ <=> L-1-Pyrroline-3-hydroxy-5-carboxylate + NADPH + H+ (R03293, EC 1.5.1.2). Catalysed by pyrroline-5-carboxylate reductase: Sdel_1723.
  alpha-D-Ribose 1-phosphate <=> D-Ribose 5-phosphate (R01057, EC 5.4.2.2). Catalysed by phosphomannomutase / phosphoglucomutase: Sdel_1799.
  UMP <=> UTP. UTP + H2O <=> UMP + Diphosphate (R00662, EC 3.6.1.-). Catalysed by nucleoside triphosphate pyrophosphatase: Sdel_1665; UTP pyrophosphatase: Sdel_1213.
  UMP <=> Uridine. UMP + H2O <=> Uridine + Orthophosphate (R00963, EC 3.1.3.5). Catalysed by 5'/3'-nucleotidase: Sdel_0199.
  UMP <=> Uracil. UMP + Diphosphate <=> Uracil + 5-Phospho-alpha-D-ribose 1-diphosphate (R00966, EC 2.4.2.9). Catalysed by uracil phosphoribosyltransferase: Sdel_2194.
  Thiamin diphosphate <=> Thiamin triphosphate. Thiamin diphosphate + ADP <=> Thiamin triphosphate + AMP (R11319, EC 2.7.4.3). Catalysed by adenylate kinase: Sdel_0652.
  Inositol 1-phosphate <=> myo-Inositol. Inositol 1-phosphate + H2O <=> myo-Inositol + Orthophosphate (R01185, EC 3.1.3.25). Catalysed by myo-inositol-1(or 4)-monophosphatase: Sdel_0531.
  2-Polyprenyl-6-methoxy-1,4-benzoquinone <=> 2-Polyprenyl-3-methyl-6-methoxy-1,4-benzoquinone. 2-Polyprenyl-6-methoxy-1,4-benzoquinone + S-Adenosyl-L-methionine <=> 2-Polyprenyl-3-methyl-6-methoxy-1,4-benzoquinone + S-Adenosyl-L-homocysteine (R08774). Catalysed by demethylmenaquinone methyltransferase / 2-methoxy-6-polyprenyl-1,4-benzoquinol methylase: Sdel_0280.
  Links Ubiquinol and Ubiquinone. 2 Ubiquinol + Oxygen + 4 H+ <=> 2 Ubiquinone + 2 H2O + 4 H+ (R11325, EC 7.1.1.7). Catalysed by cytochrome bd ubiquinol oxidase subunit I: Sdel_1734; cytochrome bd ubiquinol oxidase subunit II: Sdel_1735.
  Carboxynorspermidine <=> Norspermidine. Carboxynorspermidine <=> Norspermidine + CO2 (R09082, EC 4.1.1.96). Catalysed by carboxynorspermidine decarboxylase: Sdel_2140.
  L-Homocysteine <=> L-Methionine. S-Methyl-L-methionine + L-Homocysteine <=> 2 L-Methionine (R11063, EC 2.1.1.10). Catalysed by homocysteine S-methyltransferase: Sdel_1230.
  meso-2,6-Diaminoheptanedioate <=> UDP-N-acetylmuramoyl-L-alanyl-gamma-D-glutamyl-meso-2,6-diaminopimelate. ATP + UDP-N-acetylmuramoyl-L-alanyl-D-glutamate + meso-2,6-Diaminoheptanedioate <=> ADP + Orthophosphate + UDP-N-acetylmuramoyl-L-alanyl-gamma-D-glutamyl-meso-2,6-diaminopimelate (R02788, EC 6.3.2.13). Catalysed by UDP-N-acetylmuramoyl-L-alanyl-D-glutamate--2,6-diaminopimelate ligase: Sdel_1938.
  UDP-N-acetylmuramoyl-L-alanyl-gamma-D-glutamyl-meso-2,6-diaminopimelate <=> UDP-N-acetylmuramoyl-L-alanyl-D-glutamyl-6-carboxy-L-lysyl-D-alanyl-D-alanine. ATP + UDP-N-acetylmuramoyl-L-alanyl-gamma-D-glutamyl-meso-2,6-diaminopimelate + D-Alanyl-D-alanine <=> ADP + Orthophosphate + UDP-N-acetylmuramoyl-L-alanyl-D-glutamyl-6-carboxy-L-lysyl-D-alanyl-D-alanine (R04617, EC 6.3.2.10). Catalysed by UDP-N-acetylmuramoyl-tripeptide--D-alanyl-D-alanine ligase: Sdel_1046.
  UDP-N-acetylmuramoyl-L-alanyl-D-glutamyl-6-carboxy-L-lysyl-D-alanyl-D-alanine <=> Undecaprenyl-diphospho-N-acetylmuramoyl-L-alanyl-D-glutamyl-meso-2,6-diaminopimeloyl-D-alanyl-D-alanine. UDP-N-acetylmuramoyl-L-alanyl-D-glutamyl-6-carboxy-L-lysyl-D-alanyl-D-alanine + di-trans,poly-cis-Undecaprenyl phosphate <=> UMP + Undecaprenyl-diphospho-N-acetylmuramoyl-L-alanyl-D-glutamyl-meso-2,6-diaminopimeloyl-D-alanyl-D-alanine (R05630, EC 2.7.8.13). Catalysed by phospho-N-acetylmuramoyl-pentapeptide-transferase: Sdel_1839.
  Undecaprenyl-diphospho-N-acetylmuramoyl-L-alanyl-D-glutamyl-meso-2,6-diaminopimeloyl-D-alanyl-D-alanine <=> Undecaprenyl-diphospho-N-acetylmuramoyl-(N-acetylglucosamine)-L-alanyl-D-glutamyl-meso-2,6-diaminopimeloyl-D-alanyl-D-alanine. Undecaprenyl-diphospho-N-acetylmuramoyl-L-alanyl-D-glutamyl-meso-2,6-diaminopimeloyl-D-alanyl-D-alanine + UDP-N-acetyl-alpha-D-glucosamine <=> Undecaprenyl-diphospho-N-acetylmuramoyl-(N-acetylglucosamine)-L-alanyl-D-glutamyl-meso-2,6-diaminopimeloyl-D-alanyl-D-alanine + UDP (R05032, EC 2.4.1.227). Catalysed by UDP-N-acetylglucosamine--N-acetylmuramyl-(pentapeptide) pyrophosphoryl-undecaprenol N-acetylglucosamine transferase: Sdel_1676.
  Nicotinate D-ribonucleotide <=> Nicotinate. Nicotinate D-ribonucleotide + Diphosphate + ADP + Orthophosphate <=> Nicotinate + 5-Phospho-alpha-D-ribose 1-diphosphate + ATP + H2O + H+ (R01724, EC 6.3.4.21). Catalysed by nicotinate phosphoribosyltransferase: Sdel_1203.
  Nicotinate D-ribonucleotide <=> Nicotinate D-ribonucleoside. Nicotinate D-ribonucleotide + H2O <=> Nicotinate D-ribonucleoside + Orthophosphate (R03346, EC 3.1.3.5). Catalysed by 5'/3'-nucleotidase: Sdel_0199.
  NAD+ <=> NADP+. ATP + NAD+ <=> ADP + NADP+ (R00104, EC 2.7.1.23). Catalysed by NAD+ kinase: Sdel_0657.
  NAD+ <=> Nicotinamide. NAD+ + Histone N6-acetyl-L-lysine + H2O <=> Nicotinamide + Histone-L-lysine + O-Acetyl-ADP-ribose + H+ (R10633, EC 2.3.1.286). Catalysed by NAD-dependent protein deacetylase/lipoamidase: Sdel_1487.
  NAD+ <=> Nicotinamide. NAD+ + Protein N6-acetyl-L-lysine + H2O <=> Nicotinamide + Protein lysine + O-Acetyl-ADP-ribose + H+ (R10634, EC 2.3.1.286). Catalysed by NAD-dependent protein deacetylase/lipoamidase: Sdel_1487.
  dGDP <=> dGTP. dGTP + Pyruvate <=> dGDP + Phosphoenolpyruvate (R01858, EC 2.7.1.40). Catalysed by pyruvate kinase: Sdel_0501.
  dGDP <=> dGMP. ATP + dGMP <=> ADP + dGDP (R02090, EC 2.7.4.8). Catalysed by guanylate kinase: Sdel_0411.
  L-Alanine <=> D-Alanine (R00401, EC 5.1.1.1). Catalysed by alanine racemase: Sdel_0372.
  Formylmethanofuran <=> Formate. Formylmethanofuran + H2O <=> Formate + Methanofuran (R08060, EC 1.2.7.12). Catalysed by formylmethanofuran dehydrogenase subunit E: Sdel_0813.
  Formate <=> CO2. Formate + NAD+ <=> H+ + CO2 + NADH (R00519, EC 1.17.1.9). Catalysed by formate dehydrogenase major subunit: Sdel_0039, Sdel_0805, Sdel_0806, Sdel_2074; formate dehydrogenase iron-sulfur subunit: Sdel_0807, Sdel_2073; formate dehydrogenase subunit gamma: Sdel_0808, Sdel_2072.
  D-Arginine <=> 5-Guanidino-2-oxopentanoate. D-Arginine + 2-Oxo acid <=> 5-Guanidino-2-oxopentanoate + D-Amino acid (R02924, EC 2.6.1.21). Catalysed by D-alanine transaminase: Sdel_1210.
  Indole <=> L-Tryptophan. L-Serine + Indole <=> L-Tryptophan + H2O (R00674, EC 4.2.1.20). Catalysed by tryptophan synthase alpha chain: Sdel_0403; tryptophan synthase beta chain: Sdel_0839, Sdel_1687.
  Pyridoxamine phosphate <=> Pyridoxamine. ATP + Pyridoxamine <=> ADP + Pyridoxamine phosphate (R02493, EC 2.7.1.35). Catalysed by pyridoxine kinase: Sdel_0114.
  O-Phospho-L-serine <=> L-Cysteine. O-Phospho-L-serine + Hydrogen sulfide <=> L-Cysteine + Orthophosphate (R07274, EC 2.5.1.47). Catalysed by cysteine synthase: Sdel_1332.
  Thymine <=> Thymidine. Thymidine + Orthophosphate <=> Thymine + 2-Deoxy-D-ribose 1-phosphate (R01570, EC 2.4.2.2). Catalysed by purine/pyrimidine-nucleoside phosphorylase: Sdel_1508.
  dTTP <=> dTMP. dTTP + H2O <=> dTMP + Diphosphate (R11323, EC 3.6.1.-). Catalysed by nucleoside triphosphate pyrophosphatase: Sdel_1665.
  Thymidine <=> dTMP. dTMP + H2O <=> Thymidine + Orthophosphate (R01569, EC 3.1.3.5). Catalysed by 5'/3'-nucleotidase: Sdel_0199.
  7,8-Diaminononanoate <=> 8-Amino-7-(carboxyamino)nonanoate. 7,8-Diaminononanoate + CO2 <=> 8-Amino-7-(carboxyamino)nonanoate (R12933, EC 6.3.3.3). Catalysed by dethiobiotin synthetase: Sdel_1640.
  Biotin <=> Biotinyl-5'-AMP. ATP + Biotin <=> Diphosphate + Biotinyl-5'-AMP (R01074, EC 6.3.4.15). Catalysed by BirA family transcriptional regulator, biotin operon repressor / biotin---[acetyl-CoA-carboxylase] ligase: Sdel_0507.
  Biotinyl-5'-AMP <=> Holo-[carboxylase]. Biotinyl-5'-AMP + Apo-[carboxylase] <=> AMP + Holo-[carboxylase] (R05145, EC 6.3.4.15). Catalysed by BirA family transcriptional regulator, biotin operon repressor / biotin---[acetyl-CoA-carboxylase] ligase: Sdel_0507.
  HCO3- <=> CO2. HCO3- + H+ <=> CO2 + H2O (R10092, EC 4.2.1.1). Catalysed by carbonic anhydrase: Sdel_1507.
  Reduced FMN <=> FMN. Reduced FMN + NADP+ <=> FMN + NADPH + H+ (R05706, EC 1.5.1.39). Catalysed by FMN reductase [NAD(P)H]: Sdel_1072.
  Reduced FMN <=> Prenylated FMNH2. Dimethylallyl phosphate + Reduced FMN <=> Prenylated FMNH2 + Orthophosphate (R11225, EC 2.5.1.129). Catalysed by flavin prenyltransferase: Sdel_1285.
  Trimethylamine <=> Trimethylamine N-oxide. Trimethylamine + 2 Ferricytochrome c + H2O <=> Trimethylamine N-oxide + 2 Ferrocytochrome c + 2 H+ (R02560, EC 1.7.2.3). Catalysed by trimethylamine-N-oxide reductase (cytochrome c): Sdel_0361, Sdel_0738.
  Molybdoenzyme molybdenum cofactor <=> Guanylyl molybdenum cofactor. Molybdoenzyme molybdenum cofactor + GTP <=> Guanylyl molybdenum cofactor + Diphosphate (R11581, EC 2.7.7.77). Catalysed by molybdenum cofactor guanylyltransferase: Sdel_2260.
  Molybdoenzyme molybdenum cofactor <=> Cytidylyl molybdenum cofactor. Molybdoenzyme molybdenum cofactor + CTP <=> Cytidylyl molybdenum cofactor + Diphosphate (R11582, EC 2.7.7.76). Catalysed by molybdenum cofactor cytidylyltransferase: Sdel_1467.
  5-Oxoproline <=> L-Glutamate. ATP + 5-Oxoproline + 2 H2O <=> ADP + Orthophosphate + L-Glutamate (R00251, EC 3.5.2.9). Catalysed by 5-oxoprolinase (ATP-hydrolysing) subunit A: Sdel_1829.
  Propanoate <=> Propanoyl-CoA. ATP + Propanoate + CoA <=> AMP + Diphosphate + Propanoyl-CoA (R00925, EC 6.2.1.1). Catalysed by acetyl-CoA synthetase: Sdel_1576.
  Propanoate <=> Propanoyl phosphate. ATP + Propanoate <=> ADP + Propanoyl phosphate (R01353, EC 2.7.2.1). Catalysed by acetate kinase: Sdel_1044.
  myo-Inositol 4-phosphate <=> myo-Inositol. myo-Inositol 4-phosphate + H2O <=> myo-Inositol + Orthophosphate (R01186, EC 3.1.3.25). Catalysed by myo-inositol-1(or 4)-monophosphatase: Sdel_0531.
  Agmatine <=> N-Carbamoylputrescine. Agmatine + H2O <=> N-Carbamoylputrescine + Ammonia (R01416, EC 3.5.3.12). Catalysed by agmatine deiminase: Sdel_1581.
  N-Carbamoylputrescine <=> Putrescine. N-Carbamoylputrescine + H2O <=> Putrescine + CO2 + Ammonia (R01152, EC 3.5.1.53). Catalysed by N-carbamoylputrescine amidase: Sdel_1585.
  Carboxyspermidine <=> Spermidine. Carboxyspermidine <=> Spermidine + CO2 (R09081, EC 4.1.1.96). Catalysed by carboxynorspermidine decarboxylase: Sdel_2140.
  Agmatine <=> N1-[(S)-3-amino-3-carboxypropyl]agmatine. N1-[(S)-3-amino-3-carboxypropyl]agmatine + NADP+ + H2O <=> Agmatine + L-Aspartate 4-semialdehyde + NADPH + H+ (R13291, EC 1.5.1.55). Catalysed by carboxyaminopropylagmatine dehydrogenase: Sdel_2142.
  N1-[(S)-3-amino-3-carboxypropyl]agmatine <=> N1-(3-Aminopropyl)agmatine. N1-[(S)-3-amino-3-carboxypropyl]agmatine <=> N1-(3-Aminopropyl)agmatine + CO2 (R13284, EC 4.1.1.127). Catalysed by carboxyaminopropylagmatine decarboxylase: Sdel_2140.
  Creatinine <=> N-Methylhydantoin. Creatinine + H2O <=> N-Methylhydantoin + Ammonia (R02922, EC 3.5.4.21). Catalysed by cytosine/creatinine deaminase: Sdel_1483.
  3'-Phosphoadenylyl sulfate <=> Adenylyl sulfate. 3'-Phosphoadenylyl sulfate + H2O <=> Adenylyl sulfate + Orthophosphate (R00508, EC 3.1.3.7). Catalysed by bifunctional oligoribonuclease and PAP phosphatase NrnA: Sdel_0241.
  sn-Glycerol 3-phosphate <=> Glycerone phosphate. sn-Glycerol 3-phosphate + NAD+ <=> Glycerone phosphate + NADH + H+ (R00842, EC 1.1.1.94). Catalysed by glycerol-3-phosphate dehydrogenase (NAD(P)+): Sdel_1130.
  sn-Glycerol 3-phosphate <=> Glycerone phosphate. sn-Glycerol 3-phosphate + NADP+ <=> Glycerone phosphate + NADPH + H+ (R00844, EC 1.1.1.94). Catalysed by glycerol-3-phosphate dehydrogenase (NAD(P)+): Sdel_1130.
  sn-Glycerol 3-phosphate <=> 1-Acyl-sn-glycerol 3-phosphate. Acyl phosphate + sn-Glycerol 3-phosphate <=> 1-Acyl-sn-glycerol 3-phosphate + Orthophosphate (R12241, EC 2.3.1.275). Catalysed by acyl phosphate:glycerol-3-phosphate acyltransferase: Sdel_0237.
  1-Organyl-2-lyso-sn-glycero-3-phosphocholine <=> 1-Radyl-2-acyl-sn-glycero-3-phosphocholine. 1-Radyl-2-acyl-sn-glycero-3-phosphocholine + H2O <=> 1-Organyl-2-lyso-sn-glycero-3-phosphocholine + Carboxylate (R07387, EC 3.1.1.4). Catalysed by phospholipase A1/A2: Sdel_2263.
  1,2-Diacyl-sn-glycerol <=> Phosphatidate. ATP + 1,2-Diacyl-sn-glycerol <=> ADP + Phosphatidate (R02240, EC 2.7.1.107). Catalysed by diacylglycerol kinase (ATP): Sdel_0094.
  1-Aminocyclopropane-1-carboxylate <=> 2-Oxobutanoate. 1-Aminocyclopropane-1-carboxylate + H2O <=> 2-Oxobutanoate + Ammonia (R00997, EC 3.5.99.7). Catalysed by 1-aminocyclopropane-1-carboxylate deaminase: Sdel_1338.
  CDP-diacylglycerol <=> Phosphatidylglycerophosphate. CDP-diacylglycerol + sn-Glycerol 3-phosphate <=> CMP + Phosphatidylglycerophosphate (R01801, EC 2.7.8.5). Catalysed by CDP-diacylglycerol---glycerol-3-phosphate 3-phosphatidyltransferase: Sdel_1060.
  Phosphatidylglycerophosphate <=> Phosphatidylglycerol. Phosphatidylglycerophosphate + H2O <=> Phosphatidylglycerol + Orthophosphate (R02029, EC 3.1.3.27). Catalysed by phosphatidylglycerophosphatase A: Sdel_1710.
  D-Glucose 6-phosphate <=> D-Fructose 6-phosphate (R00771, EC 5.3.1.9). Catalysed by glucose-6-phosphate isomerase: Sdel_1108.
  D-Ornithine <=> 5-Amino-2-oxopentanoic acid. D-Ornithine + 2-Oxo acid <=> 5-Amino-2-oxopentanoic acid + D-Amino acid (R02459, EC 2.6.1.21). Catalysed by D-alanine transaminase: Sdel_1210.
  Cys-Gly <=> Glycine + L-Cysteine. Cys-Gly + H2O <=> L-Cysteine + Glycine (R00899, EC 3.4.11.1, 3.4.13.-). Catalysed by leucyl aminopeptidase: Sdel_0837; dipeptidase D: Sdel_1343.
  R-S-Cysteinylglycine <=> S-Substituted L-cysteine. R-S-Cysteinylglycine + H2O <=> S-Substituted L-cysteine + Glycine (R04951, EC 3.4.11.1, 3.4.13.-). Catalysed by leucyl aminopeptidase: Sdel_0837; dipeptidase D: Sdel_1343.
  Glutathione disulfide <=> Glutathione. Hydrogen peroxide + 2 Glutathione <=> Glutathione disulfide + 2 H2O (R00274, EC 1.11.1.9). Catalysed by glutathione peroxidase: Sdel_1334.
  Nitroalkane <=> Nitrite. Ethylnitronate + Oxygen + Reduced FMN <=> Acetaldehyde + Nitrite + FMN + H2O (R00025, EC 1.13.12.16). Catalysed by nitronate monooxygenase: Sdel_0649.
  L-Asparagine <=> L-Aspartate. L-Asparagine + H2O <=> L-Aspartate + Ammonia (R00485, EC 3.5.1.1). Catalysed by L-asparaginase: Sdel_0441, Sdel_1178, Sdel_2006.
  L-Asparagine <=> L-Aspartate. ATP + L-Aspartate + L-Glutamine + H2O <=> AMP + Diphosphate + L-Asparagine + L-Glutamate (R00578, EC 6.3.5.4). Catalysed by asparagine synthase (glutamine-hydrolysing): Sdel_2216.
  ITP <=> IMP. ITP + H2O <=> IMP + Diphosphate (R00720, EC 3.6.1.66). Catalysed by XTP/dITP diphosphohydrolase: Sdel_2143.
  ITP <=> IDP. ATP + IDP <=> ADP + ITP (R00722, EC 2.7.4.6). Catalysed by nucleoside-diphosphate kinase: Sdel_0225.
  O-Acetyl-L-homoserine <=> L-Homocysteine. O-Acetyl-L-homoserine + Hydrogen sulfide <=> L-Homocysteine + Acetate (R01287, EC 2.5.1.49). Catalysed by O-acetylhomoserine (thiol)-lyase: Sdel_1330.
  2-Oxosuccinamate <=> Oxaloacetate. 2-Oxosuccinamate + H2O <=> Oxaloacetate + Ammonia (R00348, EC 3.5.1.3). Catalysed by omega-amidase: Sdel_0048.
  Acyl-[acyl-carrier protein] <=> trans-2,3-Dehydroacyl-[acyl-carrier protein]. Acyl-[acyl-carrier protein] + NADP+ <=> trans-2,3-Dehydroacyl-[acyl-carrier protein] + NADPH + H+ (R01404, EC 1.3.1.10). Catalysed by enoyl-[acyl-carrier protein] reductase I: Sdel_0424.
  5-Methylcytosine <=> Thymine. 5-Methylcytosine + H2O <=> Thymine + Ammonia (R01411, EC 3.5.4.1). Catalysed by cytosine/creatinine deaminase: Sdel_1483.
  Deoxycytidine <=> dCMP. dCMP + H2O <=> Deoxycytidine + Orthophosphate (R01664, EC 3.1.3.5). Catalysed by 5'/3'-nucleotidase: Sdel_0199.
  (R)-S-Lactoylglutathione <=> (R)-Lactate. (R)-S-Lactoylglutathione + H2O <=> Glutathione + (R)-Lactate (R01736, EC 3.1.2.6). Catalysed by hydroxyacylglutathione hydrolase: Sdel_1347.
  O-Acetyl-L-homoserine <=> L-Homoserine. Acetyl-CoA + L-Homoserine <=> CoA + O-Acetyl-L-homoserine (R01776, EC 2.3.1.31). Catalysed by homoserine O-acetyltransferase/O-succinyltransferase: Sdel_0487.
  O-Acetyl-L-homoserine <=> L-Homocysteine. O-Acetyl-L-homoserine + Thiosulfate + Thioredoxin + H+ <=> L-Homocysteine + Sulfite + Thioredoxin disulfide + Acetate (R02026). Catalysed by O-acetylhomoserine (thiol)-lyase: Sdel_1330.
  Arachidonate <=> Phosphatidylcholine. Phosphatidylcholine + H2O <=> 1-Acyl-sn-glycero-3-phosphocholine + Arachidonate (R01317, EC 3.1.1.4). Catalysed by phospholipase A1/A2: Sdel_2263.
  Nicotinamide-beta-riboside <=> Nicotinamide D-ribonucleotide. Nicotinamide D-ribonucleotide + H2O <=> Nicotinamide-beta-riboside + Orthophosphate (R02323, EC 3.1.3.5). Catalysed by 5'/3'-nucleotidase: Sdel_0199.
  Nicotinamide D-ribonucleotide <=> NAD+. ATP + Nicotinamide D-ribonucleotide <=> Diphosphate + NAD+ (R00137, EC 2.7.7.18). Catalysed by nicotinate-nucleotide adenylyltransferase: Sdel_0420.
  Nicotinamide D-ribonucleotide <=> Nicotinate D-ribonucleotide. Nicotinamide D-ribonucleotide + H2O <=> Nicotinate D-ribonucleotide + Ammonia (R02322, EC 3.5.1.42). Catalysed by nicotinamide-nucleotide amidase: Sdel_0482.
  Deoxyuridine <=> dUMP. dUMP + H2O <=> Deoxyuridine + Orthophosphate (R02102, EC 3.1.3.5). Catalysed by 5'/3'-nucleotidase: Sdel_0199.
  beta-D-Fructose 6-phosphate <=> alpha-D-Glucose 6-phosphate. alpha-D-Glucose 6-phosphate <=> beta-D-Fructose 6-phosphate (R02740, EC 5.3.1.9). Catalysed by glucose-6-phosphate isomerase: Sdel_1108.
  3-Oxoacyl-[acyl-carrier protein] <=> (3R)-3-Hydroxyacyl-[acyl-carrier protein]. (3R)-3-Hydroxyacyl-[acyl-carrier protein] + NADP+ <=> 3-Oxoacyl-[acyl-carrier protein] + NADPH + H+ (R02767, EC 1.1.1.100). Catalysed by 3-oxoacyl-[acyl-carrier protein] reductase: Sdel_1837, Sdel_2101.
  (3R)-3-Hydroxyacyl-[acyl-carrier protein] <=> trans-2,3-Dehydroacyl-[acyl-carrier protein]. (3R)-3-Hydroxyacyl-[acyl-carrier protein] <=> trans-2,3-Dehydroacyl-[acyl-carrier protein] + H2O (R10208, EC 4.2.1.59). Catalysed by 3-hydroxyacyl-[acyl-carrier-protein] dehydratase: Sdel_0184, Sdel_2097.
  UDP-N-acetylmuramoyl-L-alanine <=> UDP-N-acetylmuramoyl-L-alanyl-D-glutamate. ATP + UDP-N-acetylmuramoyl-L-alanine + D-Glutamate <=> ADP + Orthophosphate + UDP-N-acetylmuramoyl-L-alanyl-D-glutamate (R02783, EC 6.3.2.9). Catalysed by UDP-N-acetylmuramoylalanine--D-glutamate ligase: Sdel_1840.
  UDP-N-acetylmuramoyl-L-alanyl-gamma-D-glutamyl-L-lysine <=> UDPMurNAc(oyl-L-Ala-D-gamma-Glu-L-Lys-D-Ala-D-Ala). ATP + UDP-N-acetylmuramoyl-L-alanyl-gamma-D-glutamyl-L-lysine + D-Alanyl-D-alanine <=> ADP + Orthophosphate + UDPMurNAc(oyl-L-Ala-D-gamma-Glu-L-Lys-D-Ala-D-Ala) (R04573, EC 6.3.2.10). Catalysed by UDP-N-acetylmuramoyl-tripeptide--D-alanyl-D-alanine ligase: Sdel_1046.
  UDPMurNAc(oyl-L-Ala-D-gamma-Glu-L-Lys-D-Ala-D-Ala) <=> MurAc(oyl-L-Ala-D-gamma-Glu-L-Lys-D-Ala-D-Ala)-diphospho-undecaprenol. UDPMurNAc(oyl-L-Ala-D-gamma-Glu-L-Lys-D-Ala-D-Ala) + di-trans,poly-cis-Undecaprenyl phosphate <=> UMP + MurAc(oyl-L-Ala-D-gamma-Glu-L-Lys-D-Ala-D-Ala)-diphospho-undecaprenol (R05629, EC 2.7.8.13). Catalysed by phospho-N-acetylmuramoyl-pentapeptide-transferase: Sdel_1839.
  MurAc(oyl-L-Ala-D-gamma-Glu-L-Lys-D-Ala-D-Ala)-diphospho-undecaprenol <=> Undecaprenyl-diphospho-N-acetylmuramoyl-(N-acetylglucosamine)-L-alanyl-gamma-D-glutamyl-L-lysyl-D-alanyl-D-alanine. MurAc(oyl-L-Ala-D-gamma-Glu-L-Lys-D-Ala-D-Ala)-diphospho-undecaprenol + UDP-N-acetyl-alpha-D-glucosamine <=> Undecaprenyl-diphospho-N-acetylmuramoyl-(N-acetylglucosamine)-L-alanyl-gamma-D-glutamyl-L-lysyl-D-alanyl-D-alanine + UDP (R05662, EC 2.4.1.227). Catalysed by UDP-N-acetylglucosamine--N-acetylmuramyl-(pentapeptide) pyrophosphoryl-undecaprenol N-acetylglucosamine transferase: Sdel_1676.
  XTP <=> Xanthosine 5'-phosphate. XTP + H2O <=> Xanthosine 5'-phosphate + Diphosphate (R02720, EC 3.6.1.66). Catalysed by XTP/dITP diphosphohydrolase: Sdel_2143.
  Pantetheine <=> Pantetheine 4'-phosphate. ATP + Pantetheine <=> ADP + Pantetheine 4'-phosphate (R02971, EC 2.7.1.33). Catalysed by type III pantothenate kinase: Sdel_0585.
  3-Mercaptolactate <=> Mercaptopyruvate. 3-Mercaptolactate + NAD+ <=> Mercaptopyruvate + NADH + H+ (R03104, EC 1.1.1.27). Catalysed by L-lactate dehydrogenase: Sdel_0325.
  UDP-N-acetylmuramoyl-L-alanine <=> UDP-N-acetylmuramate. ATP + UDP-N-acetylmuramate + L-Alanine <=> ADP + Orthophosphate + UDP-N-acetylmuramoyl-L-alanine (R03193, EC 6.3.2.8). Catalysed by UDP-N-acetylmuramate--alanine ligase: Sdel_0492.
  2',3'-Cyclic AMP <=> 3'-AMP. 2',3'-Cyclic AMP + H2O <=> 3'-AMP (R03537, EC 3.1.4.16). Catalysed by 2',3'-cyclic-nucleotide 2'-phosphodiesterase: Sdel_1612.
  3'-AMP <=> Adenosine. 3'-AMP + H2O <=> Adenosine + Orthophosphate (R01562, EC 3.1.3.6). Catalysed by 5'/3'-nucleotidase: Sdel_0199.
  2',3'-Cyclic UMP <=> 3'-UMP. 2',3'-Cyclic UMP + H2O <=> 3'-UMP (R03538, EC 3.1.4.16). Catalysed by 2',3'-cyclic-nucleotide 2'-phosphodiesterase: Sdel_1612.
  3'-UMP <=> Uridine. 3'-UMP + H2O <=> Uridine + Orthophosphate (R01877, EC 3.1.3.6). Catalysed by 5'/3'-nucleotidase: Sdel_0199.
  Carbamate <=> Carbamoyl phosphate. ATP + Carbamate <=> ADP + Carbamoyl phosphate (R01395, EC 6.3.5.5). Catalysed by carbamoyl-phosphate synthase large subunit: Sdel_0189; carbamoyl-phosphate synthase small subunit: Sdel_1923.
  D-Allose 6-phosphate <=> D-Allulose 6-phosphate (R09030, EC 5.3.1.6). Catalysed by ribose 5-phosphate isomerase B: Sdel_0842.
  Hydrogen selenide <=> Selenophosphoric acid. ATP + Hydrogen selenide + H2O <=> AMP + Selenophosphoric acid + Orthophosphate (R03595, EC 2.7.9.3). Catalysed by selenide, water dikinase: Sdel_2053.
  Selenophosphoric acid <=> L-Selenocysteinyl-tRNA(Sec). L-Seryl-tRNA(Sec) + Selenophosphoric acid <=> L-Selenocysteinyl-tRNA(Sec) + Orthophosphate (R08219, EC 2.9.1.1). Catalysed by L-seryl-tRNA(Ser) seleniumtransferase: Sdel_2082.
  Linoleate <=> Phosphatidylcholine. Phosphatidylcholine + H2O <=> 1-Acyl-sn-glycero-3-phosphocholine + Linoleate (R07064, EC 3.1.1.4). Catalysed by phospholipase A1/A2: Sdel_2263.
  Glutaminyl-tRNA <=> L-Glutamine. ATP + L-Glutamine + tRNA(Gln) <=> AMP + Diphosphate + Glutaminyl-tRNA (R03652, EC 6.1.1.18). Catalysed by glutaminyl-tRNA synthetase: Sdel_0681.
  Glutaminyl-tRNA <=> L-Glutamyl-tRNA(Gln). Glutaminyl-tRNA + L-Glutamate + Orthophosphate + ADP <=> L-Glutamyl-tRNA(Gln) + L-Glutamine + ATP + H2O (R03905, EC 6.3.5.7). Catalysed by aspartyl-tRNA(Asn)/glutamyl-tRNA(Gln) amidotransferase subunit A: Sdel_0485; aspartyl-tRNA(Asn)/glutamyl-tRNA(Gln) amidotransferase subunit B: Sdel_1131; aspartyl-tRNA(Asn)/glutamyl-tRNA(Gln) amidotransferase subunit C: Sdel_0581.
  2',3'-Cyclic CMP <=> 3'-CMP. 2',3'-Cyclic CMP + H2O <=> 3'-CMP (R03929, EC 3.1.4.16). Catalysed by 2',3'-cyclic-nucleotide 2'-phosphodiesterase: Sdel_1612.
  3'-CMP <=> Cytidine. 3'-CMP + H2O <=> Cytidine + Orthophosphate (R02370, EC 3.1.3.6). Catalysed by 5'/3'-nucleotidase: Sdel_0199.
  L-Selenocystathionine <=> Selenohomocysteine. L-Selenocystathionine + H2O <=> Selenohomocysteine + Ammonia + Pyruvate (R04941, EC 4.4.1.13). Catalysed by cysteine-S-conjugate beta-lyase: Sdel_1447.
  Selenohomocysteine <=> L-Selenomethionine. Selenohomocysteine + 5-Methyltetrahydropteroyltri-L-glutamate <=> L-Selenomethionine + Tetrahydropteroyltri-L-glutamate (R09365, EC 2.1.1.13, 2.1.1.14). Catalysed by 5-methyltetrahydrofolate--homocysteine methyltransferase: Sdel_1488; 5-methyltetrahydropteroyltriglutamate--homocysteine methyltransferase: Sdel_0831.
  L-Selenomethionine <=> Selenomethionyl-tRNA(Met). ATP + L-Selenomethionine + tRNA(Met) <=> AMP + Diphosphate + Selenomethionyl-tRNA(Met) (R04773, EC 6.1.1.10). Catalysed by methionyl-tRNA synthetase: Sdel_0673.
  2',3'-Cyclic GMP <=> Guanosine 3'-phosphate. 2',3'-Cyclic GMP + H2O <=> Guanosine 3'-phosphate (R05135, EC 3.1.4.16). Catalysed by 2',3'-cyclic-nucleotide 2'-phosphodiesterase: Sdel_1612.
  Guanosine 3'-phosphate <=> Guanosine. Guanosine 3'-phosphate + H2O <=> Guanosine + Orthophosphate (R02148, EC 3.1.3.6). Catalysed by 5'/3'-nucleotidase: Sdel_0199.
  1-(1-Alkenyl)-sn-glycero-3-phosphoethanolamine <=> O-1-Alk-1-enyl-2-acyl-sn-glycero-3-phosphoethanolamine. O-1-Alk-1-enyl-2-acyl-sn-glycero-3-phosphoethanolamine + H2O <=> 1-(1-Alkenyl)-sn-glycero-3-phosphoethanolamine + Carboxylate (R07379, EC 3.1.1.4). Catalysed by phospholipase A1/A2: Sdel_2263.
  L-Allothreonine <=> L-2-Amino-3-oxobutanoic acid. L-Allothreonine + NADP+ <=> L-2-Amino-3-oxobutanoic acid + NADPH + H+ (R10851, EC 1.1.1.381). Catalysed by 3-hydroxy acid dehydrogenase / malonic semialdehyde reductase: Sdel_0342.
  (S)-2-Aminobutanoate <=> 2-Oxobutanoate. (S)-2-Aminobutanoate + 2-Oxoglutarate <=> 2-Oxobutanoate + L-Glutamate (R10991, EC 2.6.1.42). Catalysed by branched-chain amino acid aminotransferase: Sdel_0180.
  H. pylori KDO2-lipid IVA <=> Stearoyl-KDO2-lipid IVA. Octadecanoyl-[acyl-carrier protein] + H. pylori KDO2-lipid IVA <=> Stearoyl-KDO2-lipid IVA + Acyl-carrier protein (R12193, EC 2.3.1.-). Catalysed by Kdo2-lipid IVA lauroyltransferase/acyltransferase: Sdel_1810.
  Acyl-[acyl-carrier protein] <=> Acyl phosphate. Acyl-[acyl-carrier protein] + Orthophosphate <=> Acyl phosphate + Acyl-carrier protein (R12240, EC 2.3.1.274). Catalysed by phosphate acyltransferase: Sdel_0228.
  Acyl-[acyl-carrier protein] + Malonyl-[acyl-carrier protein] <=> 3-Oxoacyl-[acyl-carrier protein] + CO2 + Acyl-carrier protein (R02768, EC 2.3.1.179, 2.3.1.41). Catalysed by 3-oxoacyl-[acyl-carrier-protein] synthase I: Sdel_2110, Sdel_2123; 3-oxoacyl-[acyl-carrier-protein] synthase II: Sdel_1835.

Other genes on the map
  Sdel_1919: cytochrome c oxidase, cbb3-type, subunit I [K00404; EC 7.1.1.9]
  Sdel_1918: cytochrome c oxidase, cbb3-type, subunit II [K00405]
  Sdel_1916: cytochrome c oxidase, Cbb3-type, subunit III [K00406]
  Sdel_1917: cytochrome c oxidase, cbb3-type, CcoQ subunit [K00407]
  Sdel_0118: Rieske (2Fe-2S) iron-sulphur domain protein [K00411; EC 7.1.1.8]
  Sdel_0740: ubiquinol-cytochrome c reductase, iron-sulfur subunit [K00411; EC 7.1.1.8]
  Sdel_1831: ubiquinol-cytochrome c reductase, iron-sulfur subunit [K00411; EC 7.1.1.8]
  Sdel_0117: Cytochrome b/b6 domain protein [K00412]
  Sdel_0741: Cytochrome b/b6 domain protein [K00412]
  Sdel_1832: Cytochrome b/b6 domain protein [K00412]
  Sdel_0742: cytochrome c subfamily protein [K00413]
  Sdel_1833: cytochrome c subfamily protein [K00413]
  Sdel_1134: ATP synthase F0, A subunit [K02108]
  Sdel_0510: H+transporting two-sector ATPase B/B' subunit [K02109]
  Sdel_0511: H+transporting two-sector ATPase B/B' subunit [K02109]
  Sdel_0601: ATP synthase F0, C subunit [K02110]
  Sdel_0513: ATP synthase F1, alpha subunit [K02111; EC 7.1.2.2, 7.2.2.1]
  Sdel_0515: ATP synthase F1, beta subunit [K02112; EC 7.1.2.2, 7.2.2.1]
  Sdel_0512: ATP synthase F1, delta subunit [K02113]
  Sdel_0516: ATP synthase F1, epsilon subunit [K02114]
  Sdel_0514: ATP synthase F1, gamma subunit [K02115]
  Sdel_1808: lipopolysaccharide heptosyltransferase I [K02841; EC 2.4.99.23]
  Sdel_1805: glycosyl transferase family 9 [K02843; EC 2.4.99.24]
  Sdel_1811: O-antigen polymerase [K02847; EC 2.4.99.26]
  Sdel_1671: Peptidoglycan glycosyltransferase [K03587; EC 3.4.16.4]
  Sdel_1662: penicillin-binding protein, 1A family [K05366; EC 2.4.99.28, 3.4.16.4]
  Sdel_0670: penicillin-binding protein 2 [K05515; EC 3.4.16.4]
  Sdel_1720: peptidase S11 D-alanyl-D-alanine carboxypeptidase 1 [K07258; EC 3.4.16.4]
  Sdel_0739: putative cytochrome c [K08738]
  Sdel_1817: cytochrome c class I [K08738]

This pathway is Metabolic pathways - Sulfurospirillum deleyianum.
KEGG pathway sdl01100

Modules complete in this genome
  Valine/isoleucine biosynthesis, pyruvate => valine / 2-oxobutanoate => isoleucine (M00019)
  Cysteine biosynthesis, serine => cysteine (M00021)
  Shikimate pathway, phosphoenolpyruvate + erythrose-4P => chorismate (M00022)
  Tryptophan biosynthesis, chorismate => tryptophan (M00023)
  Histidine biosynthesis, PRPP => histidine (M00026)
  Ornithine biosynthesis, glutamate => ornithine (M00028)
  Adenine ribonucleotide biosynthesis, IMP => ADP,ATP (M00049)
  Guanine ribonucleotide biosynthesis, IMP => GDP,GTP (M00050)
  Pyrimidine ribonucleotide biosynthesis, UMP => UDP/UTP,CDP/CTP (M00052)
  Cytochrome c oxidase, cbb3-type (M00156)
  Deoxyribonucleotide biosynthesis, ADP/GDP/CDP/UDP => dATP/dGTP/dCTP/dUTP (M00053)
  beta-Oxidation, acyl-CoA synthesis (M00086)
  CMP-KDO biosynthesis, ribulose-5P => CMP-KDO (M00063)
  ADP-LDmanHep biosynthesis, sedoheptulose-7P => ADP-LDmanHep (M00064)
  Citrate cycle, first carbon oxidation, oxaloacetate => 2-oxoglutarate (M00010)
  Glycolysis, core module involving three-carbon compounds (M00002)
  Gluconeogenesis, oxaloacetate => fructose-6P (M00003)
  PRPP biosynthesis, ribose-5P => PRPP (M00005)
  NAD biosynthesis, aspartate => quinolinate => NAD (M00115)
  Pentose phosphate pathway, non-oxidative phase, fructose-6P => ribose-5P (M00007)
  Proline biosynthesis, glutamate => proline (M00015)
  Lysine biosynthesis, succinyl-DAP pathway, aspartate => lysine (M00016)
  Threonine biosynthesis, aspartate => homoserine => threonine (M00018)
  Coenzyme A biosynthesis, pantothenate => CoA (M00120)
  Heme biosynthesis, plants and bacteria, glutamate => heme (M00121)
  Biotin biosynthesis, pimeloyl-ACP/CoA => biotin (M00123)
  Cytochrome bc1 complex respiratory unit (M00151)
  Dissimilatory nitrate reduction, nitrate => ammonia (M00530)
  Isoleucine biosynthesis, threonine => 2-oxobutanoate => isoleucine (M00570)
  F-type ATPase, prokaryotes and chloroplasts (M00157)
  Phosphate acetyltransferase-acetate kinase pathway, acetyl-CoA => acetate (M00579)
  Leucine biosynthesis, 2-oxoisovalerate => 2-oxoisocaproate (M00432)
  Fatty acid biosynthesis, initiation (M00082)
  Fatty acid biosynthesis, elongation (M00083)
  Pyruvate oxidation, pyruvate => acetyl-CoA (M00307)
  Phosphatidylethanolamine (PE) biosynthesis, PA => PS => PE (M00093)
  Arginine biosynthesis, ornithine => arginine (M00844)
  Molybdenum cofactor biosynthesis, GTP => molybdenum cofactor (M00880)
  Menaquinone biosynthesis, modified futalosine pathway (M00931)
  UDP-GlcNAc biosynthesis, prokaryotes, Fru-6P => UDP-GlcNAc (M00909)
  Thiamine salvage pathway, HMP/HET => TMP (M00899)
  UDP-MurNAc biosynthesis, Fru-6P => UDP-MurNAc (M00995)
  GDP-L-Fuc biosynthesis, GDP-Man => GDP-L-Fuc (M01016)
  PreQ1 biosynthesis, GTP => 7-Aminomethyl-7-deazaguanine (M00988)
  UDP-GlcA/GalA biosynthesis, UDP-Glc => UDP-GlcA => UDP-GalA (M00999)
  GDP-L-Col biosynthesis, GDP-Man => GDP-L-Col (M01017)
  CMP-Pse5Ac7Ac biosynthesis, UDP-GlcNAc => CMP-Pse5Ac7Ac (M01007)

Related pathways
  Glycolysis / Gluconeogenesis; Citrate cycle (TCA cycle); Pentose phosphate pathway; Pentose and glucuronate interconversions; Fructose and mannose metabolism; Galactose metabolism; Ascorbate and aldarate metabolism; Fatty acid biosynthesis; Mycolic acid biosynthesis; Secondary bile acid biosynthesis; Ubiquinone and other terpenoid-quinone biosynthesis; Oxidative phosphorylation; Arginine biosynthesis; Purine metabolism; Pyrimidine metabolism; Alanine, aspartate and glutamate metabolism; Glycine, serine and threonine metabolism; Monobactam biosynthesis; Cysteine and methionine metabolism; Valine, leucine and isoleucine degradation; Valine, leucine and isoleucine biosynthesis; Lysine biosynthesis; Arginine and proline metabolism; Carbapenem biosynthesis; Histidine metabolism; Tyrosine metabolism; Phenylalanine metabolism; Benzoate degradation; Phenylalanine, tyrosine and tryptophan biosynthesis; Novobiocin biosynthesis; beta-Alanine metabolism; Taurine and hypotaurine metabolism; Selenocompound metabolism; Cyanoamino acid metabolism; D-Amino acid metabolism; Glutathione metabolism; Starch and sucrose metabolism; Amino sugar and nucleotide sugar metabolism; Streptomycin biosynthesis; Polyketide sugar unit biosynthesis; Acarbose and validamycin biosynthesis; Lipopolysaccharide biosynthesis; Biosynthesis of various nucleotide sugars; Exopolysaccharide biosynthesis; Peptidoglycan biosynthesis; Teichoic acid biosynthesis; Glycerolipid metabolism; Inositol phosphate metabolism; Glycerophospholipid metabolism; Ether lipid metabolism; alpha-Linolenic acid metabolism; Pyruvate metabolism; Aminobenzoate degradation; Glyoxylate and dicarboxylate metabolism; Propanoate metabolism; Butanoate metabolism; C5-Branched dibasic acid metabolism; One carbon pool by folate; Methane metabolism; Carbon fixation by Calvin cycle; Other carbon fixation pathways; Thiamine metabolism; Riboflavin metabolism; Vitamin B6 metabolism; Nicotinate and nicotinamide metabolism; Pantothenate and CoA biosynthesis; Biotin metabolism; Folate biosynthesis; Porphyrin metabolism; Terpenoid backbone biosynthesis; Nitrogen metabolism; Sulfur metabolism; Biosynthesis of various plant secondary metabolites; Biosynthesis of unsaturated fatty acids
